filtered-Reactions.tbl (DriesClose/Validation-PaRMMoSaHN): L-arginine biosynthesis IV (archaebacteria)
Organism: an organism or community that the file does not name
5 reactions and 6 genes.

1. hydrogen-carbonate:L-glutamine amido-ligase (ADP-forming, carbamate-phosphorylating), EC 6.3.5.5, 2.7.2.9
   H2O + 2 ATP + L-Glutamine + H2CO3 => 2 H+ + 2 ADP + Phosphate + L-Glutamate + Carbamoylphosphate  (cytosol)
   Genes: OCPOBL_02035 and (OCPOBL_02040 or OCPOBL_04465 or OCPOBL_14605)
   KEGG R00575; MetaNetX MNXR96485

2. Carbamoyl-phosphate:L-ornithine carbamoyltransferase, EC 2.1.3.3
   Carbamoylphosphate + Ornithine => H+ + Phosphate + Citrulline  (cytosol)
   KEGG R01398; MetaNetX MNXR102137

3. L-Citrulline:L-aspartate ligase (AMP-forming), EC 6.3.4.5
   ATP + L-Aspartate + Citrulline => 2 H+ + AMP + PPi + L-Argininosuccinate  (cytosol)
   Genes: OCPOBL_27400
   MetaNetX MNXR95949

4. 2-(Nomega-L-arginino)succinate arginine-lyase (fumarate-forming), EC 4.3.2.1
   L-Argininosuccinate <=> Fumarate + L-Arginine  (cytosol)
   Genes: OCPOBL_04220
   MetaNetX MNXR95948

5. rxn07456, EC 6.3.5.5, 2.7.2.9
   NH3 + 2 ATP + H2CO3 => 2 H+ + 2 ADP + Phosphate + Carbamoylphosphate  (cytosol)
   Genes: OCPOBL_02035 and (OCPOBL_02040 or OCPOBL_04465 or OCPOBL_14605)
   KEGG R07641; MetaNetX MNXR96486